A KEGG organism pathway
Organism: Legionella pneumophila subsp. pneumophila Lorraine (serogroup 1) (Prokaryotes > Bacteria > other Gammaproteobacteria > Legionella)
The steps and any description are KEGG's general ones. This genome's genes are matched to them by orthology.

## Genes
  dnaQ (LPO_1374): DNA polymerase III epsilon subunit [K02342; EC 2.7.7.7]
  dnaE (LPO_1046): DNA polymerase III alpha subunit [K02337; EC 2.7.7.7]
  dnaX (LPO_3045): DNA polymerase III, gamma and tau subunits [K02343; EC 2.7.7.7]
  holB (LPO_1396): DNA polymerase III, delta prime subunit [K02341; EC 2.7.7.7]
  holA (LPO_1331): DNA polymerase III, delta subunit [K02340; EC 2.7.7.7]
  holC (LPO_2909): DNA polymerase III, chi subunit [K02339; EC 2.7.7.7]
  dnaN (LPO_0002): DNA polymerase III, beta subunit [K02338; EC 2.7.7.7]
  dnaB (LPO_0818): replicative DNA helicase [K02314; EC 5.6.2.3]
  dnaG (LPO_2440): DNA primase [K02316; EC 2.7.7.101]
  ssb (LPO_0406): Single-stranded DNA-binding protein [K03111]
  LPO_2833: single strand DNA binding protein [K03111]
  rnhA (LPO_1373): ribonuclease HI, degrades RNA of DNA-RNA hybrids [K03469; EC 3.1.26.4]
  rnhB (LPO_1363): ribonuclease HII, degrades RNA of DNA-RNA hybrids [K03470; EC 3.1.26.4]
  polA (LPO_0107): fused DNA polymerase I 5'->3' exonuclease; 3'->5' polymerase; 3'->5' exonuclease [K02335; EC 2.7.7.7]
  lig (LPO_1042): DNA ligase, NAD(+)-dependent [K01972; EC 6.5.1.2]

The pathway described above: DNA replication - Legionella pneumophila subsp. pneumophila Lorraine (serogroup 1)
KEGG pathway lpo03030
Class: Genetic Information Processing > Replication and repair

A complex network of interacting proteins and enzymes is required for DNA replication. Generally, DNA replication follows a multistep enzymatic pathway. At the DNA replication fork, a DNA helicase (DnaB or MCM complex) precedes the DNA synthetic machinery and unwinds the duplex parental DNA in cooperation with the SSB or RPA. On the leading strand, replication occurs continuously in a 5 to 3 direction, whereas on the lagging strand, DNA replication occurs discontinuously by synthesis and joining of short Okazaki fragments. In prokaryotes, the leading strand replication apparatus consists of a DNA polymerase (pol III core), a sliding clamp (beta), and a clamp loader (gamma delta complex). The DNA primase (DnaG) is needed to form RNA primers. Normally, during replication of the lagging-strand DNA template, an RNA primer is removed either by an RNase H or by the 5 to 3 exonuclease activity of DNA pol I, and the DNA ligase joins the Okazaki fragments. In eukaryotes, three DNA polymerases (alpha, delta, and epsilon) have been identified. DNA primase forms a permanent complex with DNA polymerase alpha. PCNA and RFC function as a clamp and a clamp loader. FEN 1 and RNase H1 remove the RNA from the Okazaki fragments and DNA ligase I joins the DNA.
